Gut microbiome atlas model msp_0736c: Valine, leucine and isoleucine degradation
Organism: Bacteroides sp. An322 & UBA1451 (metagenomic species pangenome msp_0736c)
7 reactions.
The model file names no subsystems; reactions are grouped by the subsystem or pathway that their identifiers have in BiGG, VMH, KEGG or MetaCyc, so a group may be only a fragment of its pathway.

- L-methylmalonyl-CoA <-> Succinyl-CoA in the cytosol. (R)-2-Methyl-3-oxopropanoyl-CoA CoA-carbonylmutase (EC 5.4.99.2), no gene assigned.
- 2-Oxoglutarate + L-Leucine <-> L-Glutamate + 4MOP in the cytosol. L-Leucine:2-oxoglutarate aminotransferase (EC 2.6.1.42, 2.6.1.6, 2.6.1.67), no gene assigned.
- 2-Oxoglutarate + L-Valine <-> L-Glutamate + 3-Methyl-2-oxobutanoate in the cytosol. L-Valine:2-oxoglutarate aminotransferase (EC 2.6.1.42, 2.6.1.6), no gene assigned.
- 2-Oxoglutarate + L-Isoleucine <-> L-Glutamate + 3MOP in the cytosol. L-Isoleucine:2-oxoglutarate aminotransferase (EC 2.6.1.42), no gene assigned.
- ATP + Propionyl-CoA + H2CO3 -> ADP + Phosphate + H+ + D-methylmalonyl-CoA in the cytosol. Propanoyl-CoA:carbon-dioxide ligase (ADP-forming) (EC 6.4.1.3), no gene assigned.
- L-methylmalonyl-CoA <-> D-methylmalonyl-CoA in the cytosol. (R)-2-Methyl-3-oxopropanoyl-CoA 2-epimerase (EC 5.1.99.1), no gene assigned.
- FADH2 + Dimethylacryloyl-CoA -> FAD + Isovaleryl-CoA in the cytosol. 3-Methylbutanoyl-CoA:(acceptor) 2,3-oxidoreductase (EC 1.3.99.3, 1.3.99.10), no gene assigned.